AGORA2 Enterococcus faecalis B5035: Aminosugar metabolism
Organism: Enterococcus faecalis B5035
12 reactions and 16 genes.

reaction | equation | compartment | EC | gene rule | PMID
N-Acetylglucosamine Kinase | N-acetyl-D-glucosamine + ATP => N-acetyl-D-glucosamine 6-phosphate(2-) + ADP + H+ | cytosol | 2.7.1.59 | - | -
N-Acetylglucosamine-6-Phosphate Deacetylase | N-acetyl-D-glucosamine 6-phosphate(2-) + H2O => Acetate + D-Glucosamine 6-phosphate | cytosol | 3.5.1.25 | UE3_RS17895 or UE3_RS09665 | -
Glucosamine-6-Phosphate Deaminase | D-Glucosamine 6-phosphate + H2O => D-Fructose 6-phosphate + Ammonium | cytosol | 3.5.99.6 | UE3_RS20250 or UE3_RS20325 | -
Glutamine-Fructose-6-Phosphate Transaminase | D-Fructose 6-phosphate + L-glutamine => D-Glucosamine 6-phosphate + L-glutamate | cytosol | 2.6.1.16 | 1158632.3.2137.peg | -
N-acetylmannosamine 6-phosphate epimerase | N-acetyl-D-mannosamine 6-phosphate(2-) <=> N-acetyl-D-glucosamine 6-phosphate(2-) | cytosol | 5.1.3.9 | UE3_RS05845 | -
UDP-N-Acetylglucosamine Diphosphorylase | N-Acetyl-D-glucosamine 1-phosphate + H+ + UTP => Diphosphate + UDP-N-acetyl-alpha-D-glucosamine(2-) | cytosol | 2.7.7.23 | 1158632.3.101_5_4.peg | -
UDP-N-acetylglucosamine 2-epimerase | UDP-N-acetyl-alpha-D-glucosamine(2-) <=> UDP-N-acetyl-D-mannosamine | cytosol | 5.1.3.14 | UE3_RS16875 | -
beta-1,4-N-acetylmannosaminyltransferase | UDP-N-acetyl-D-mannosamine + Undecaprenyl diphospho N-acetyl-glucosamine <=> N-Acetyl-beta-D-mannosaminyl-1,4-N-acetyl-D- glucosaminyldiphosphoundecaprenol + H+ + UDP | cytosol | 2.4.1.187 | UE3_RS08975 | -
UDP-N-acetyl-D-glucosamine 2-epimerase (Hydrolysis) | H2O + UDP-N-acetyl-alpha-D-glucosamine(2-) <=> N-acetyl-D-mannosamine + H+ + UDP | cytosol | 3.2.1.183, 5.1.3.14, 5.1.3.7 | UE3_RS16875 | -
UDP-N-Acetylglucosamine 4-Epimerase | UDP-N-acetyl-alpha-D-glucosamine(2-) <=> UDP-N-acetyl-D-galactosamine(2-) | cytosol | 5.1.3.7 | UE3_RS13740 or UE3_RS08470 or UE3_RS06370 or UE3_RS16210 | -
UDP-N-acetylglucosamine 1-carboxyvinyltransferase (EC 2.5.1.7) | Phosphoenolpyruvate + UDP-N-acetyl-alpha-D-glucosamine(2-) <=> phosphate + UDP-N-acetyl-3-O-(1-carboxyvinyl)-D-glucosamine | cytosol | 2.5.1.7 | UE3_RS08955 or UE3_RS15395 | -
UDPgalactopyranose mutase | UDP-D-galactose(2-) => UDP-D-galacto-1,4-furanose | cytosol | 5.4.99.9 | UE3_RS15010 | -